One subsystem of GCA_025147485.1 (dienerlab/2026_strain_course), a genome-scale metabolic model of an organism or community that the file does not name: 3 reactions and 1 gene.

reaction | equation | compartment | EC | gene rule | PMID
2-alpha-L-FUcopyranosyl-beta-D-galactoside fucohydrolase | H2O + Methyl-2-alpha-L-fucopyranosyl-beta-D-galactoside => L-Fucose + Methyl beta-D-galactoside | cytosol | 3.2.1.63 | CP102263_1_1225 | -
1,2-alpha-L-fucosidase (HMO) | H2O + 2-Fucosyllactose-c0 => LACT + L-Fucose | cytosol | 3.2.1.63 | CP102263_1_1225 | -
1,2-alpha-L-fucosidase | H2O + Difucosyllactose-c0 => L-Fucose + 3-fucosyllactose-c0 | cytosol | 3.2.1.63 | CP102263_1_1225 | -

Subsystem: 2FLHYD